Folate metabolism in Anaerobutyricum hallii DSM 3353
Subsystem of Eubacterium_hallii_DSM_3353_kbase_refined (hzauzqy/Exogenous-Nutrients), a genome-scale metabolic model of Anaerobutyricum hallii DSM 3353. It holds 19 reactions and 14 genes.

1. Meso-diaminopimelate D-dehydrogenase (DAPMDH)
   meso-2,6-Diaminoheptanedioate + H2O + NADP+ ⇌ H+ + L-2-Amino-6-oxopimelate + NADPH + Ammonium  (cytosol)
   Genes: Eubacterium_hallii_DSM_3353.fna_assembly.RAST.CDS.441

2. dihydropteroate synthase (DHPS)
   2-Amino-4-hydroxy-6-hydroxymethyl-7,8-dihydropteridine + 4-Aminobenzoate → Dihydropteroate + H2O  (cytosol)
   Genes: Eubacterium_hallii_DSM_3353.fna_assembly.RAST.CDS.1675 or Eubacterium_hallii_DSM_3353.fna_assembly.RAST.CDS.1676

3. dihydrofolate synthase (DHFS), EC 6.3.2.12, 6.3.2.17
   ATP + Dihydropteroate + L-glutamate → ADP + 7,8-Dihydrofolate + H+ + phosphate  (cytosol)
   Genes: (Eubacterium_hallii_DSM_3353.fna_assembly.RAST.CDS.2147 or Eubacterium_hallii_DSM_3353.fna_assembly.RAST.CDS.1674) and (Eubacterium_hallii_DSM_3353.fna_assembly.RAST.CDS.2147 or Eubacterium_hallii_DSM_3353.fna_assembly.RAST.CDS.1674)

4. dihydrofolate reductase (DHFOR2)
   7,8-Dihydrofolate + NADP+ ⇌ Folate + NADPH  (cytosol)
   Genes: Eubacterium_hallii_DSM_3353.fna_assembly.RAST.CDS.1937

5. Dihydrofolate Reductase (DHFR), EC 1.5.1.3
   7,8-Dihydrofolate + H+ + NADPH ⇌ NADP+ + 5,6,7,8-Tetrahydrofolate  (cytosol)
   Genes: Eubacterium_hallii_DSM_3353.fna_assembly.RAST.CDS.1937

6. Formate-Tetrahydrofolate Ligase (FTHFL)
   ATP + Formate + 5,6,7,8-Tetrahydrofolate → 10-Formyltetrahydrofolate + ADP + phosphate  (cytosol)
   Genes: Eubacterium_hallii_DSM_3353.fna_assembly.RAST.CDS.2287

7. Folylpolyglutamate Synthetase (10Fthf) (FPGS7)
   10-Formyltetrahydrofolate + ATP + 4 L-glutamate → 10-formyltetrahydrofolate-[Glu](5) + ADP + 3 H2O + H+ + phosphate  (cytosol)
   Genes: (Eubacterium_hallii_DSM_3353.fna_assembly.RAST.CDS.2147 or Eubacterium_hallii_DSM_3353.fna_assembly.RAST.CDS.1674) and (Eubacterium_hallii_DSM_3353.fna_assembly.RAST.CDS.1674 or Eubacterium_hallii_DSM_3353.fna_assembly.RAST.CDS.2147)

8. Methenyltetrahydrofolate Cyclohydrolase (MTHFC), EC 1.5.1.15, 3.5.4.9
   H2O + 5,10-Methenyltetrahydrofolate ⇌ 10-Formyltetrahydrofolate + H+  (cytosol)
   Genes: Eubacterium_hallii_DSM_3353.fna_assembly.RAST.CDS.546

9. rxn03005 (THFHL)
   N2-Formyl-N1-(5-phospho-D-ribosyl)glycinamide + 2 H+ + 5,6,7,8-Tetrahydrofolate ⇌ N1-(5-Phospho-D-ribosyl)glycinamide + H2O + 5,10-Methenyltetrahydrofolate  (cytosol)
   Genes: Eubacterium_hallii_DSM_3353.fna_assembly.RAST.CDS.1279

10. aminomethyltransferase (FOMETR)
   5-formyltetrahydrofolate(2-) + H+ ⇌ H2O + 5,10-Methenyltetrahydrofolate  (cytosol)
   Genes: Eubacterium_hallii_DSM_3353.fna_assembly.RAST.CDS.1321

11. Methylenetetrahydrofolate Dehydrogenase (NADP) (MTHFD), EC 1.5.1.5
   5,10-Methylenetetrahydrofolate + NADP+ ⇌ 5,10-Methenyltetrahydrofolate + NADPH  (cytosol)
   Genes: Eubacterium_hallii_DSM_3353.fna_assembly.RAST.CDS.546

12. 5-Formethyltetrahydrofolate Cyclo-Ligase (FTHFCL), EC 6.3.3.2
   5-formyltetrahydrofolate(2-) + ATP → ADP + 5,10-Methenyltetrahydrofolate + phosphate  (cytosol)
   Genes: Eubacterium_hallii_DSM_3353.fna_assembly.RAST.CDS.1768

13. 2-amino-4-hydroxy-6-hydroxymethyldihydropteridine diphosphokinase (HPPK)
   2-Amino-4-hydroxy-6-hydroxymethyl-7,8-dihydropteridine + ATP → 2-Amino-4-hydroxy-6-hydroxymethyl-7,8-dihydropteridine diphosphate + AMP + H+  (cytosol)
   Genes: Eubacterium_hallii_DSM_3353.fna_assembly.RAST.CDS.1676

14. dihydropteroate synthase (FOLD3), EC 2.5.1.15
   2-Amino-4-hydroxy-6-hydroxymethyl-7,8-dihydropteridine diphosphate + 4-Aminobenzoate → Dihydropteroate + Diphosphate  (cytosol)
   Genes: Eubacterium_hallii_DSM_3353.fna_assembly.RAST.CDS.1675 or Eubacterium_hallii_DSM_3353.fna_assembly.RAST.CDS.1676

15. methylenetetrahydrofolate reductase NADPH2 (METFR)
   5-Methyltetrahydrofolate + NADP+ ⇌ 2 H+ + 5,10-Methylenetetrahydrofolate + NADPH  (cytosol)
   Genes: Eubacterium_hallii_DSM_3353.fna_assembly.RAST.CDS.1888 or Eubacterium_hallii_DSM_3353.fna_assembly.RAST.CDS.446

16. GTP 7, 8-8, 9-Dihydrolase (r0120), EC 3.5.4.16
   GTP + H2O → Formamidopyrimidine nucleoside triphosphate  (cytosol)
   Genes: Eubacterium_hallii_DSM_3353.fna_assembly.RAST.CDS.2995

17. Formamidopyrimidine Nucleoside Triphosphate 7, 8-8, 9-Dihydrolase (r0775), EC 3.5.4.16
   Formamidopyrimidine nucleoside triphosphate + H2O → 2,5-Diaminopyrimidine nucleoside triphosphate + Formate + H+  (cytosol)
   Genes: Eubacterium_hallii_DSM_3353.fna_assembly.RAST.CDS.2995

18. GTP 7, 8-8, 9-Dihydrolase (r0777), EC 3.5.4.16
   2,5-Diaminopyrimidine nucleoside triphosphate → 2,5-Diamino-6-(5-triphosphoryl-3,4-trihydroxy-2-oxopentyl)- amino-4-oxopyrimidine  (cytosol)
   Genes: Eubacterium_hallii_DSM_3353.fna_assembly.RAST.CDS.2995

19. 2-Amino-4-Hydroxy-6- (Erythro-1, 2, 3-Trihydroxypropyl) Dihydropteridine Triphosphate 7, 8-8, 9-Dihydrolase (r0708), EC 3.5.4.16
   7,8-dihydroneopterin 3-triphosphate(4-) + H2O → 2,5-Diamino-6-(5-triphosphoryl-3,4-trihydroxy-2-oxopentyl)- amino-4-oxopyrimidine  (cytosol)
   Genes: Eubacterium_hallii_DSM_3353.fna_assembly.RAST.CDS.2995

Genes: Eubacterium_hallii_DSM_3353.fna_assembly.RAST.CDS.441, Eubacterium_hallii_DSM_3353.fna_assembly.RAST.CDS.1937, Eubacterium_hallii_DSM_3353.fna_assembly.RAST.CDS.2147, Eubacterium_hallii_DSM_3353.fna_assembly.RAST.CDS.1674, Eubacterium_hallii_DSM_3353.fna_assembly.RAST.CDS.1675, Eubacterium_hallii_DSM_3353.fna_assembly.RAST.CDS.1676, Eubacterium_hallii_DSM_3353.fna_assembly.RAST.CDS.1321, Eubacterium_hallii_DSM_3353.fna_assembly.RAST.CDS.1768, Eubacterium_hallii_DSM_3353.fna_assembly.RAST.CDS.2287, Eubacterium_hallii_DSM_3353.fna_assembly.RAST.CDS.1888, Eubacterium_hallii_DSM_3353.fna_assembly.RAST.CDS.446, Eubacterium_hallii_DSM_3353.fna_assembly.RAST.CDS.546, Eubacterium_hallii_DSM_3353.fna_assembly.RAST.CDS.1279, Eubacterium_hallii_DSM_3353.fna_assembly.RAST.CDS.2995